De Novo Triacylglycerol Biosynthesis TG(8:0/8:0/20:0) (SMP0026939, PW027814)

Organism: Homo sapiens
Category: Metabolic

Description
A triglyceride (TG, triacylglycerol, TAG, or triacylglyceride) is an ester derived from glycerol and three fatty acids. Triglycerides are the main constituents of body fat in humans and other animals, as well as vegetable fat. They are also present in the blood to enable the bidirectional transference of adipose fat and blood glucose from the liver, and are a major component of human skin oils. (Wikipedia) De novo biosynthesis of triglycerides is also known as the phosphatidic acid pathway, and it is mainly associated with the liver and adipose tissue. All membrane-localized enzymes are coloured dark green in the image. First, dihydroxyacetone phosphate (or glycerone phosphate) from glycolysis is used by the cytosolic enzyme glycerol-3-phosphate dehydrogenase [NAD(+)] to synthesize sn-glycerol 3-phosphate. Second, the mitochondrial outer membrane enzyme glycerol-3-phosphate acyltransferase esterifies an acyl-group to the sn-1 position of sn-glycerol 3-phosphate to form 1-acyl-sn-glycerol 3-phosphate (lysophosphatidic acid or LPA). The next three steps are localized to the endoplasmic reticulum membrane. The enzyme 1-acyl-sn-glycerol-3-phosphate acyltransferase converts LPA into phosphatidic acid (1,2-diacyl-sn-glycerol 3-phosphate) by esterifying an acyl-group to the sn-2 position of the glycerol backbone. Next, magnesium-dependent phosphatidate phosphatase catalyzes the conversion of phosphatidic acid into diacylglycerol. Last, the enzyme diacylglycerol O-acyltransferase synthesizes triacylglycerol from diacylglycerol and a fatty acyl-CoA.

Steps
1. NADH + Dihydroxyacetone phosphate + Hydrogen Ion => NAD + Glycerol 3-phosphate; enzyme: Glycerol-3-phosphate dehydrogenase [NAD(+)], cytoplasmic (GPD1)
2. Octanoyl-CoA + Glycerol 3-phosphate => Coenzyme A + LPA(8:0/0:0); enzyme: Glycerol-3-phosphate acyltransferase 1, mitochondrial (GPAM)
3. LPA(8:0/0:0) + Octanoyl-CoA => Coenzyme A + PA(8:0/8:0); enzyme: 1-acyl-sn-glycerol-3-phosphate acyltransferase alpha (AGPAT1)
4. PA(8:0/8:0) + Water => DG(8:0/8:0/0:0) + Phosphate; enzyme: Phosphatidate phosphatase LPIN1 (LPIN1)
5. Eicosanoyl-CoA + DG(8:0/8:0/0:0) => Coenzyme A + TG(8:0/8:0/20:0); enzyme: Diacylglycerol O-acyltransferase 1 (DGAT1)

Linked pathways
Glycolysis via Dihydroxyacetone phosphate

Proteins
Glycerol-3-phosphate acyltransferase 1, mitochondrial (GPAM, Q9HCL2); Glycerol-3-phosphate dehydrogenase [NAD(+)], cytoplasmic (GPD1, P21695); 1-acyl-sn-glycerol-3-phosphate acyltransferase alpha (AGPAT1, Q99943); Diacylglycerol O-acyltransferase 1 (DGAT1, O75907); Phosphatidate phosphatase LPIN1 (LPIN1, Q14693)

Metabolites
Coenzyme A; DG(8:0/8:0/0:0); Dihydroxyacetone phosphate; Eicosanoyl-CoA; Glycerol 3-phosphate; Hydrogen Ion; LPA(8:0/0:0); NAD; NADH; Octanoyl-CoA; PA(8:0/8:0); Phosphate; TG(8:0/8:0/20:0); Water

References
PMID 18238778, PMID 21873652, PMID 16214399, PMID 8944226, PMID 24549054, PMID 7772607, PMID 14702039, PMID 17974005